terpenoid backbone biosynthesis in an organism or community that the file does not name
Subsystem of Model Exported from COBRA Toolbox (emilpaulitz/PCM), a genome-scale metabolic model of an organism or community that the file does not name. It holds 33 reactions and 14 genes.

1. (2E,6E)-farnesol:NAD+ 1-oxidoreductase
   (2E,6E)-Farnesol + Nicotinamide adenine dinucleotide -> Nicotinamide adenine dinucleotide - reduced + H+, proton + 2-trans,6-trans-Farnesal  (chloroplast)
   Note: Evidence and GPR from Uniprot or BRENDA

2. 1-deoxy-D-xylulose-5-phosphate_isomeroreductase (reversible), EC 1.1.1.267
   Nicotinamide adenine dinucleotide phosphate - reduced + H+, proton + 1-Deoxy-D-xylulose_5-phosphate -> Nicotinamide adenine dinucleotide phosphate + 2-C-Methyl-D-erythritol_4-phosphate  (chloroplast)
   Genes: ATZin9_5G60920

3. 1-deoxy-D-xylulose-5-phosphate_isomeroreductase, EC 1.1.1.267
   Nicotinamide adenine dinucleotide phosphate + 2-C-Methyl-D-erythritol_4-phosphate -> Nicotinamide adenine dinucleotide phosphate - reduced + H+, proton + 1-Deoxy-D-xylulose_5-phosphate  (chloroplast)
   Genes: ATZin9_5G60920

4. 1-deoxy-D-xylulose-5-phosphate_synthase, EC 2.2.1.7
   Pyruvate + H+, proton + Glyceraldehyde 3-phosphate -> 1-Deoxy-D-xylulose_5-phosphate + CO2, carbon dioxide  (chloroplast)
   Genes: ATZin9_3G30760

5. 1-deoxy-D-xylulose-5-phosphate_synthase, EC 2.2.1.7
   Pyruvate + H+, proton + Glyceraldehyde 3-phosphate -> 1-Deoxy-D-xylulose_5-phosphate + CO2, carbon dioxide  (chloroplast)
   Genes: ATZin9_4G23390

6. (E)-4-hydroxy-3-methylbut-2-enyl-diphosphate synthase, EC 1.17.7.1
   H+, proton + 2 Reduced ferredoxin + 2-C-Methyl-D-erythritol 2 4-cyclodiphosphate -> H2O, water + 2 Oxidized ferredoxin + [PR0101] 1-Hydroxy-2-methyl-2-butenyl_4-diphosphate  (chloroplast)

7. acetyl-CoA:acetoacetyl-CoA C-acetyltransferase (thioester-hydrolysing, carboxymethyl-forming)
   H2O, water + [FA0705] CoA 2:0 [Acetyl coenzyme A] + Acetoacetyl-CoA -> (S)-3-Hydroxy-3-methylglutaryl-CoA + Coenzyme A  (chloroplast)
   Note: Evidence and GPR from Uniprot or BRENDA

8. isopentenyl-diphosphate:ferredoxin oxidoreductase, EC 1.17.7.4
   2 H+, proton + 2 Reduced ferredoxin + [PR0101] 1-Hydroxy-2-methyl-2-butenyl_4-diphosphate -> H2O, water + [PR0101] Isopentenyl_diphosphate + 2 Oxidized ferredoxin  (chloroplast)
   Genes: ATZin9_4G41750

9. dimethylallyltranstransferase_d0, EC 2.5.1.1
   [PR0101] Isopentenyl_diphosphate + Dimethylallyl_diphosphate -> Diphosphate, Pyrophosphate + Geranyl_diphosphate  (chloroplast)

10. geranylgeranyl_pyrophosphate_synthetase_d0 (reversible), EC 2.5.1.29
   Diphosphate, Pyrophosphate + Geranylgeranyl_diphosphate -> [PR0101] Isopentenyl_diphosphate + [PR010301] trans_trans-Farnesyl_diphosphate  (chloroplast)
   Genes: ATZin9_3G23590

11. (2E,6E)-farnesyl diphosphate synthase, EC 2.5.1.10
   [PR0101] Isopentenyl_diphosphate + Geranyl_diphosphate -> Diphosphate, Pyrophosphate + [PR010301] trans_trans-Farnesyl_diphosphate  (chloroplast)
   Genes: ATZin9_3G23590

12. geranylgeranyl_pyrophosphate_synthetase_d0 (reversible), EC 2.5.1.29
   Diphosphate, Pyrophosphate + Geranylgeranyl_diphosphate -> [PR0101] Isopentenyl_diphosphate + [PR010301] trans_trans-Farnesyl_diphosphate  (chloroplast)
   Genes: ATZin9_3G23620

13. (2E,6E)-farnesyl diphosphate synthase, EC 2.5.1.10
   [PR0101] Isopentenyl_diphosphate + Geranyl_diphosphate -> Diphosphate, Pyrophosphate + [PR010301] trans_trans-Farnesyl_diphosphate  (chloroplast)
   Genes: ATZin9_3G23620

14. geranylgeranyl_pyrophosphate_synthetase_d0 (reversible), EC 2.5.1.29
   Diphosphate, Pyrophosphate + Geranylgeranyl_diphosphate -> [PR0101] Isopentenyl_diphosphate + [PR010301] trans_trans-Farnesyl_diphosphate  (chloroplast)
   Genes: ATZin9_4G44120

15. (2E,6E)-farnesyl diphosphate synthase, EC 2.5.1.10
   [PR0101] Isopentenyl_diphosphate + Geranyl_diphosphate -> Diphosphate, Pyrophosphate + [PR010301] trans_trans-Farnesyl_diphosphate  (chloroplast)
   Genes: ATZin9_4G45740

16. geranylgeranyl_pyrophosphate_synthetase_d0 (reversible), EC 2.5.1.29
   Diphosphate, Pyrophosphate + Geranylgeranyl_diphosphate -> [PR0101] Isopentenyl_diphosphate + [PR010301] trans_trans-Farnesyl_diphosphate  (chloroplast)
   Genes: ATZin9_4G45740

17. geranylgeranyl pyrophosphate synthetase d0, EC 2.5.1.29
   [PR0101] Isopentenyl_diphosphate + [PR010301] trans_trans-Farnesyl_diphosphate -> Diphosphate, Pyrophosphate + Geranylgeranyl_diphosphate  (chloroplast)
   Genes: ATZin9_3G23590

18. 2-C-methyl-D-erythritol_4-phosphate_cytidylyltransferase (reversible), EC 2.7.7.60
   Diphosphate, Pyrophosphate + 4-Cytidine_5-diphospho-2-C-methyl-D-erythritol -> H+, proton + 2-C-Methyl-D-erythritol_4-phosphate + Cytidine triphosphate  (chloroplast)
   Genes: ATZin9_2G12660

19. 2-C-methyl-D-erythritol 4-phosphate cytidylyltransferase, EC 2.7.7.60
   H+, proton + 2-C-Methyl-D-erythritol_4-phosphate + Cytidine triphosphate -> Diphosphate, Pyrophosphate + 4-Cytidine_5-diphospho-2-C-methyl-D-erythritol  (chloroplast)
   Genes: ATZin9_2G12660

20. CDP-ME_kinase, EC 2.7.1.148
   Adenosine 5-triphosphate + 4-Cytidine_5-diphospho-2-C-methyl-D-erythritol -> Adenosine 5-diphosphate + H+, proton + 2-Phospho-4-cytidine_5-diphospho-2-C-methyl-D-erythritol  (chloroplast)
   Genes: ATZin9_2G27440

21. geranylgeranyl reductase, EC 1.3.1.83
   3 Nicotinamide adenine dinucleotide phosphate - reduced + 3 H+, proton + Geranylgeranyl_diphosphate -> 3 Nicotinamide adenine dinucleotide phosphate + [PR010401] Phytyl_diphosphate  (chloroplast)
   Genes: ATZin9_1G66330

22. dimethylallyl diphosphate:ferredoxin oxidoreductase, EC 1.17.7.4
   2 H+, proton + 2 Reduced ferredoxin + [PR0101] 1-Hydroxy-2-methyl-2-butenyl_4-diphosphate -> H2O, water + 2 Oxidized ferredoxin + Dimethylallyl_diphosphate  (chloroplast)
   Genes: ATZin9_4G41750

23. isopentenyl-diphosphate Delta3-Delta2-isomerase (reversible), EC 5.3.3.2
   Dimethylallyl_diphosphate -> [PR0101] Isopentenyl_diphosphate  (chloroplast)
   Genes: ATZin9_3G11880

24. geranylgeranyl pyrophosphate synthetase d0, EC 2.5.1.29
   [PR0101] Isopentenyl_diphosphate + [PR010301] trans_trans-Farnesyl_diphosphate -> Diphosphate, Pyrophosphate + Geranylgeranyl_diphosphate  (chloroplast)
   Genes: ATZin9_3G23620

25. geranylgeranyl-diphosphate:isopentenyl-diphosphate transferase (adding 2 isopentenyl units)
   3 H+, proton + 2 [PR0101] Isopentenyl_diphosphate + Geranylgeranyl_diphosphate -> 2 Diphosphate, Pyrophosphate + all-trans-Hexaprenyl diphosphate  (chloroplast)
   Note: Evidence and GPR from Uniprot or BRENDA

26. geranylgeranyl pyrophosphate synthetase d0, EC 2.5.1.29
   [PR0101] Isopentenyl_diphosphate + [PR010301] trans_trans-Farnesyl_diphosphate -> Diphosphate, Pyrophosphate + Geranylgeranyl_diphosphate  (chloroplast)
   Genes: ATZin9_4G44120

27. geranylgeranyl pyrophosphate synthetase d0, EC 2.5.1.29
   [PR0101] Isopentenyl_diphosphate + [PR010301] trans_trans-Farnesyl_diphosphate -> Diphosphate, Pyrophosphate + Geranylgeranyl_diphosphate  (chloroplast)
   Genes: ATZin9_4G45740

28. isopentenyl-diphosphate Delta3-Delta2-isomerase, EC 5.3.3.2
   [PR0101] Isopentenyl_diphosphate -> Dimethylallyl_diphosphate  (chloroplast)
   Genes: ATZin9_3G11880

29. isopentenyl-diphosphate Delta3-Delta2-isomerase (reversible), EC 5.3.3.2
   Dimethylallyl_diphosphate -> [PR0101] Isopentenyl_diphosphate  (chloroplast)
   Genes: ATZin9_5G24110

30. isopentenyl-diphosphate Delta3-Delta2-isomerase, EC 5.3.3.2
   [PR0101] Isopentenyl_diphosphate -> Dimethylallyl_diphosphate  (chloroplast)
   Genes: ATZin9_5G24110

31. dimethylallyl-diphosphate diphosphate-lyase (isoprene-forming)
   Dimethylallyl_diphosphate -> Diphosphate, Pyrophosphate + Isoprene  (chloroplast)
   Note: Evidence and GPR from Uniprot or BRENDA

32. (2E,6E)-farnesyl-diphosphate:isopentenyl-diphosphate farnesyltranstransferase (adding 5 isopentenyl units)
   3 H+, proton + 5 [PR0101] Isopentenyl_diphosphate + [PR010301] trans_trans-Farnesyl_diphosphate -> 5 Diphosphate, Pyrophosphate + all-trans-Octaprenyl diphosphate  (chloroplast)
   Note: Evidence and GPR from Uniprot or BRENDA

33. 2-Phospho-4-(cytidine 5'-diphospho)-2-C-methyl-D-erythritol CMP-lyase (cyclizing), EC 4.6.1.12
   2-Phospho-4-cytidine_5-diphospho-2-C-methyl-D-erythritol -> 2-C-Methyl-D-erythritol 2 4-cyclodiphosphate + Cytidine 5-monophosphate  (chloroplast)
   Genes: ATZin9_1G56420

Genes: ATZin9_2G27440, ATZin9_5G60920, ATZin9_3G30760, ATZin9_4G23390, ATZin9_3G23590, ATZin9_3G23620, ATZin9_4G45740, ATZin9_4G44120, ATZin9_2G12660, ATZin9_3G11880, ATZin9_5G24110, ATZin9_1G66330, ATZin9_1G56420, ATZin9_4G41750